Reactions with no subsystem in an organism or community that the file does not name (part 1 of 3)
Subsystem of iMF721 4 April 2014 (combogenomics/SyntheticMicrobialLoop), a genome-scale metabolic model of an organism or community that the file does not name. It holds 397 reactions and 166 genes.

reaction | equation | compartment | EC | gene rule | PMID
rxn12008 | PPi + Farnesylfarnesylgeraniol <=> Isopentenyldiphosphate + all-trans-Heptaprenyl diphosphate | cytosol | 2.5.1.- | PSHAa2365 | -
rxn03891: trans-hexaprenyltranstransferase | Isopentenyldiphosphate + all-trans-Hexaprenyl diphosphate <=> PPi + all-trans-Heptaprenyl diphosphate | cytosol | 2.5.1.30 | (PSHAa2657) or (PSHAa2365) | -
rxn03892: PPTT | Isopentenyldiphosphate + pendp <=> PPi + all-trans-Hexaprenyl diphosphate | cytosol | 2.5.1.33 | (PSHAa2657) or (PSHAa2365) | -
rxn05252: FACOAL170(ISO) | ATP + CoA + H+ + fa11 => PPi + AMP + fa11coa | cytosol | 6.2.1.3 | (PSHAa1394 and PSHAb0502) or (PSHAa2132 and PSHAa2134) | -
rxn10214: isoheptadecanoyl-1-acylglycerol-3-phosphate O-acyltransferase | fa11coa + 1-isoheptadecanoyl-sn-glycerol 3-phosphate => CoA + 1,2-diisoheptadecanoyl-sn-glycerol 3-phosphate | cytosol | 2.3.1.51 | PSHAa2584 | -
rxn10253: isoheptadecanoyl-Diacylglycerol kinase | ATP + 1,2-Diisoheptadecanoyl-sn-glycerol <=> ADP + 1,2-diisoheptadecanoyl-sn-glycerol 3-phosphate | cytosol | 2.7.1.107 | (PSHAa2773) or (PSHAa2786) | -
rxn10220: isoheptadecanoyl-phosphatidate cytidylyltransferase | CTP + 1,2-diisoheptadecanoyl-sn-glycerol 3-phosphate <=> PPi + CDP-1,2-diisoheptadecanoylglycerol | cytosol | 2.7.7.41 | PSHAa2031 | -
rxn10259: isoheptadecanoyl-CDPdiacylglycerol:sn-glycerol-3-phosphate 3-phosphatidyltransferase | Glycerol-3-phosphate + CDP-1,2-diisoheptadecanoylglycerol <=> CMP + Diisoheptadecanoylphosphatidylglycerophosphate | cytosol | 2.7.8.5 | PSHAb0226 and PSHAa1914 | -
rxn10265: isoheptadecanoyl-Phosphatidylglycerophosphate phosphohydrolase | H2O + Diisoheptadecanoylphosphatidylglycerophosphate => Phosphate + H+ + Diisoheptadecanoylphosphatidylglycerol | cytosol | 3.1.3.27 | PSHAa2368 | -
rxn10337: isoheptadecanoyl-cardiolipin synthase | 2 Diisoheptadecanoylphosphatidylglycerol <=> Glycerol + Isoheptadecanoylcardiolipin (B. subtilis) | cytosol | - | PSHAa1313 | -
rxn10342: isohexadecanoyl-cardiolipin synthase | 2 Diisohexadecanoylphosphatidylglycerol <=> Glycerol + Isohexadecanoylcardiolipin (B. subtilis) | cytosol | - | PSHAa1313 | -
rxn10340: isopentadecanoyl-cardiolipin synthase | 2 Diisopentadecanoylphosphatidylglycerol <=> Glycerol + Isopentadecanoylcardiolipin (B. subtilis) | cytosol | - | PSHAa1313 | -
rxn10339: isotetradecanoyl-cardiolipin synthase | 2 Diisotetradecanoylphosphatidylglycerol <=> Glycerol + Isotetradecanoylcardiolipin (B. subtilis) | cytosol | - | PSHAa1313 | -
rxn10334: palmitoyl-cardiolipin synthase | 2 Phosphatidylglycerol dihexadecanoyl <=> Glycerol + Palmitoylcardiolipin (B. subtilis) | cytosol | - | PSHAa1313 | -
rxn08669: Glycerophosphodiester phosphodiesterase (Glycerophosphoglycerol) | H2O + Glycerophosphoglycerol <=> Glycerol-3-phosphate + Glycerol | cytosol | 3.1.4.46 | (PSHAa2483) or (PSHAa2187) | -
rxn08800: Lysophospholipase L1 (2-acylglycerophosphotidate, n-C16:1) (periplasm) | H2O + 1-hexadec-9-enoyl-sn-glycerol 3-phosphate <=> H+ + Glycerol-3-phosphate + hexadecenoate | cytosol | 3.1.1.5 | (PSHAa0373) or (PSHAa0051) | -
rxn08823: Lysophospholipase L2 (2-acylglycerophosphotidate, n-C18:1) | H2O + 2-octadec-11-enoyl-sn-glycerol 3-phosphate <=> H+ + Glycerol-3-phosphate + octadecenoate | cytosol | 3.1.1.5 | (PSHAa0373) or (PSHAa0051) | -
rxn09113: Phosphatidylglycerol synthase (n-C18:0) | Glycerol-3-phosphate + CDP-1,2-dioctadecanoylglycerol <=> CMP + Phosphatidylglycerophosphate dioctadecanoyl | cytosol | 2.7.8.5 | PSHAb0226 and PSHAa1914 | -
rxn09106: phosphatidylglycerol phosphate phosphatase (n-C18:0) | H2O + Phosphatidylglycerophosphate dioctadecanoyl => Phosphate + H+ + Phosphatidylglycerol dioctadecanoyl | cytosol | 3.1.3.27 | PSHAa2368 | -
rxn09163: Phospholipase A2 (phosphatidylglycerol, n-C18:0) (periplasm) | H2O + Phosphatidylglycerol dioctadecanoyl <=> H+ + ocdca + 1-Acyl-sn-glycero-3-phosphoglycerol octadecanoyl | cytosol | 3.1.1.4 | PSHAa0175 | -
rxn09149: Phospholipase A2 (phosphatidate, n-C18:0) (periplasm) | H2O + 1,2-dioctadecanoyl-sn-glycerol 3-phosphate <=> H+ + ocdca + 1-octadecanoyl-sn-glycerol 3-phosphate | cytosol | 3.1.1.4 | PSHAa0175 | -
rxn09128: Phospholipase A1 (phosphatidate, n-C18:0) (periplasm) | H2O + 1,2-dioctadecanoyl-sn-glycerol 3-phosphate <=> H+ + ocdca + 2-octadecanoyl-sn-glycerol 3-phosphate | cytosol | 3.1.1.32 | PSHAa0175 | -
rxn09142: Phospholipase A1 (phosphatidylglycerol, n-C18:0) (periplasm) | H2O + Phosphatidylglycerol dioctadecanoyl <=> H+ + ocdca + 2-Acyl-sn-glycero-3-phosphoglycerol octadecanoyl | cytosol | 3.1.1.32 | PSHAa0175 | -
rxn08822: Lysophospholipase L2 (2-acylglycerophosphotidate, n-C18:0) | H2O + 2-octadecanoyl-sn-glycerol 3-phosphate <=> H+ + Glycerol-3-phosphate + ocdca | cytosol | 3.1.1.5 | (PSHAa0373) or (PSHAa0051) | -
rxn08547: glycerol-3-phosphate acyltransferase (C14:0) | Glycerol-3-phosphate + Myristoyl-ACP => ACP + 1-tetradecanoyl-sn-glycerol 3-phosphate | cytosol | 2.3.1.15 | (PSHAa1810 and PSHAa2303) or (PSHAa0142) | -
rxn05408: 2-methylpropionyl-CoA:[acyl-carrier-protein] transferase | Isobutyryl-CoA + ACP <=> CoA + isobutyryl-ACP | cytosol | 2.3.1.0 | PSHAa1809 | -
rxn05409: 2-methylpropionyl-ACP:malonyl-[acyl-carrier-protein] C-acyltransferase (decarboxylating) | H+ + Malonyl-acyl-carrierprotein- + isobutyryl-ACP => CO2 + ACP + 4-methyl-3-oxo-pentanoyl-ACP | cytosol | 2.3.1.0 | (PSHAa1806 and PSHAb0304) or (PSHAb0304 and PSHAa1382) | -
rxn05383: 3-methylbutanoyl-CoA:[acyl-carrier-protein] transferase | Isovaleryl-CoA + ACP <=> CoA + isovaleryl-ACP | cytosol | 2.3.1.0 | PSHAa1809 | -
rxn05384: 3-methylbutanoyl-ACP:malonyl-[acyl-carrier-protein] C-acyltransferase (decarboxylating) | H+ + Malonyl-acyl-carrierprotein- + isovaleryl-ACP => CO2 + ACP + 5-methyl-3-oxo-hexanoyl-ACP | cytosol | 2.3.1.0 | (PSHAa1806 and PSHAb0304) or (PSHAb0304 and PSHAa1382) | -
rxn05456: 14-methyl-pentadecanoyl-ACP:[acyl-carrier-protein] transferase | CoA + 14-methyl-pentadecanoyl-ACP <=> fa6coa + ACP | cytosol | 2.3.1.0 | PSHAa1809 | -
rxn10219: isohexadecanoyl-1-acylglycerol-3-phosphate O-acyltransferase | fa6coa + 1-isohexadecanoyl-sn-glycerol 3-phosphate => CoA + 1,2-diisohexadecanoyl-sn-glycerol 3-phosphate | cytosol | 2.3.1.51 | PSHAa2584 | -
rxn10225: isohexadecanoyl-phosphatidate cytidylyltransferase | CTP + 1,2-diisohexadecanoyl-sn-glycerol 3-phosphate <=> PPi + CDP-1,2-diisohexadecanoylglycerol | cytosol | 2.7.7.41 | PSHAa2031 | -
rxn10264: isohexadecanoyl-CDPdiacylglycerol:sn-glycerol-3-phosphate 3-phosphatidyltransferase | Glycerol-3-phosphate + CDP-1,2-diisohexadecanoylglycerol <=> CMP + Diisohexadecanoylphosphatidylglycerophosphate | cytosol | 2.7.8.5 | PSHAb0226 and PSHAa1914 | -
rxn10270: isohexadecanoyl-Phosphatidylglycerophosphate phosphohydrolase | H2O + Diisohexadecanoylphosphatidylglycerophosphate => Phosphate + H+ + Diisohexadecanoylphosphatidylglycerol | cytosol | 3.1.3.27 | PSHAa2368 | -
rxn10231: isohexadecanoyl-CDPdiacylglycerol-serine O-phosphatidyltransferase | L-Serine + CDP-1,2-diisohexadecanoylglycerol => CMP + H+ + Diisohexadecanoylphosphatidylserine | cytosol | 2.7.8.8 | PSHAa1719 | -
rxn10237: isohexadecanoyl-phosphatidylserine decarboxylase | 2 H+ + Diisohexadecanoylphosphatidylserine <=> CO2 + Diisohexadecanoylphosphatidylethanolamine | cytosol | 4.1.1.65 | PSHAa0486 | -
rxn10258: isohexadecanoyl-Diacylglycerol kinase | ATP + 1,2-Diisohexadecanoyl-sn-glycerol <=> ADP + 1,2-diisohexadecanoyl-sn-glycerol 3-phosphate | cytosol | 2.7.1.107 | (PSHAa2773) or (PSHAa2786) | -
rxn10210: isohexadecanoyl-glycerol-3-phosphate O-acyltransferase | Glycerol-3-phosphate + fa6coa => CoA + 1-isohexadecanoyl-sn-glycerol 3-phosphate | cytosol | 2.3.1.15 | (PSHAa1810 and PSHAa2303) or (PSHAa0142) | -
rxn05455: 12-methyl-tridecanoyl-ACP:[acyl-carrier-protein] transferase | CoA + 12-methyl-tridecanoyl-ACP <=> fa1coa + ACP | cytosol | 2.3.1.0 | PSHAa1809 | -
rxn10207: isotetradecanoyl-glycerol-3-phosphate O-acyltransferase | Glycerol-3-phosphate + fa1coa => CoA + 1-isotetradecanoyl-sn-glycerol 3-phosphate | cytosol | 2.3.1.15 | (PSHAa1810 and PSHAa2303) or (PSHAa0142) | -
rxn10216: isotetradecanoyl-1-acylglycerol-3-phosphate O-acyltransferase | fa1coa + 1-isotetradecanoyl-sn-glycerol 3-phosphate => CoA + 1,2-diisotetradecanoyl-sn-glycerol 3-phosphate | cytosol | 2.3.1.51 | PSHAa2584 | -
rxn10222: isotetradecanoyl-phosphatidate cytidylyltransferase | CTP + 1,2-diisotetradecanoyl-sn-glycerol 3-phosphate <=> PPi + CDP-1,2-diisotetradecanoylglycerol | cytosol | 2.7.7.41 | PSHAa2031 | -
rxn10261: isotetradecanoyl-CDPdiacylglycerol:sn-glycerol-3-phosphate 3-phosphatidyltransferase | Glycerol-3-phosphate + CDP-1,2-diisotetradecanoylglycerol <=> CMP + Diisotetradecanoylphosphatidylglycerophosphate | cytosol | 2.7.8.5 | PSHAb0226 and PSHAa1914 | -
rxn10267: isotetradecanoyl-Phosphatidylglycerophosphate phosphohydrolase | H2O + Diisotetradecanoylphosphatidylglycerophosphate => Phosphate + H+ + Diisotetradecanoylphosphatidylglycerol | cytosol | 3.1.3.27 | PSHAa2368 | -
rxn10228: isotetradecanoyl-CDPdiacylglycerol-serine O-phosphatidyltransferase | L-Serine + CDP-1,2-diisotetradecanoylglycerol => CMP + H+ + Diisotetradecanoylphosphatidylserine | cytosol | 2.7.8.8 | PSHAa1719 | -
rxn10234: isotetradecanoyl-phosphatidylserine decarboxylase | 2 H+ + Diisotetradecanoylphosphatidylserine <=> CO2 + Diisotetradecanoylphosphatidylethanolamine | cytosol | 4.1.1.65 | PSHAa0486 | -
rxn05453: 13-methyl-tetra-decanoyl-ACP:[acyl-carrier-protein] transferase | CoA + 13-methyl-tetra-decanoyl-ACP <=> fa3coa + ACP | cytosol | 2.3.1.0 | PSHAa1809 | -
rxn10217: isopentadecanoyl-1-acylglycerol-3-phosphate O-acyltransferase | fa3coa + 1-isopentadecanoyl-sn-glycerol 3-phosphate => CoA + 1,2-diisopentadecanoyl-sn-glycerol 3-phosphate | cytosol | 2.3.1.51 | PSHAa2584 | -
rxn10223: isopentadecanoyl-phosphatidate cytidylyltransferase | CTP + 1,2-diisopentadecanoyl-sn-glycerol 3-phosphate <=> PPi + CDP-1,2-diisopentadecanoylglycerol | cytosol | 2.7.7.41 | PSHAa2031 | -
rxn10262: isopentadecanoyl-CDPdiacylglycerol:sn-glycerol-3-phosphate 3-phosphatidyltransferase | Glycerol-3-phosphate + CDP-1,2-diisopentadecanoylglycerol <=> CMP + Diisopentadecanoylphosphatidylglycerophosphate | cytosol | 2.7.8.5 | PSHAb0226 and PSHAa1914 | -
rxn10268: isopentadecanoyl-Phosphatidylglycerophosphate phosphohydrolase | H2O + Diisopentadecanoylphosphatidylglycerophosphate => Phosphate + H+ + Diisopentadecanoylphosphatidylglycerol | cytosol | 3.1.3.27 | PSHAa2368 | -
rxn10229: isopentadecanoyl-CDPdiacylglycerol-serine O-phosphatidyltransferase | L-Serine + CDP-1,2-diisopentadecanoylglycerol => CMP + H+ + Diisopentadecanoylphosphatidylserine | cytosol | 2.7.8.8 | PSHAa1719 | -
rxn10235: isopentadecanoyl-phosphatidylserine decarboxylase | 2 H+ + Diisopentadecanoylphosphatidylserine <=> CO2 + Diisopentadecanoylphosphatidylethanolamine | cytosol | 4.1.1.65 | PSHAa0486 | -
rxn10256: isopentadecanoyl-Diacylglycerol kinase | ATP + 1,2-Diisopentadecanoyl-sn-glycerol <=> ADP + 1,2-diisopentadecanoyl-sn-glycerol 3-phosphate | cytosol | 2.7.1.107 | (PSHAa2773) or (PSHAa2786) | -
rxn10208: isopentadecanoyl-glycerol-3-phosphate O-acyltransferase | Glycerol-3-phosphate + fa3coa => CoA + 1-isopentadecanoyl-sn-glycerol 3-phosphate | cytosol | 2.3.1.15 | (PSHAa1810 and PSHAa2303) or (PSHAa0142) | -
rxn05451: 12-methyl-tetra-decanoyl-ACP:[acyl-carrier-protein] transferase | CoA + 12-methyl-tetra-decanoyl-ACP <=> fa4coa + ACP | cytosol | 2.3.1.0 | PSHAa1809 | -
rxn10209: anteisopentadecanoyl-glycerol-3-phosphate O-acyltransferase | Glycerol-3-phosphate + fa4coa => CoA + 1-anteisopentadecanoyl-sn-glycerol 3-phosphate | cytosol | 2.3.1.15 | (PSHAa1810 and PSHAa2303) or (PSHAa0142) | -
rxn10218: anteisopentadecanoyl-1-acylglycerol-3-phosphate O-acyltransferase | fa4coa + 1-anteisopentadecanoyl-sn-glycerol 3-phosphate => CoA + 1,2-dianteisopentadecanoyl-sn-glycerol 3-phosphate | cytosol | 2.3.1.51 | PSHAa2584 | -
rxn10257: anteisopentadecanoyl-Diacylglycerol kinase | ATP + 1,2-Dianteisopentadecanoyl-sn-glycerol <=> ADP + 1,2-dianteisopentadecanoyl-sn-glycerol 3-phosphate | cytosol | 2.7.1.107 | (PSHAa2773) or (PSHAa2786) | -
rxn10224: anteisopentadecanoyl-phosphatidate cytidylyltransferase | CTP + 1,2-dianteisopentadecanoyl-sn-glycerol 3-phosphate <=> PPi + CDP-1,2-dianteisopentadecanoylglycerol | cytosol | 2.7.7.41 | PSHAa2031 | -
rxn10230: anteisopentadecanoyl-CDPdiacylglycerol-serine O-phosphatidyltransferase | L-Serine + CDP-1,2-dianteisopentadecanoylglycerol => CMP + H+ + Dianteisopentadecanoylphosphatidylserine | cytosol | 2.7.8.8 | PSHAa1719 | -
rxn10236: anteisopentadecanoyl-phosphatidylserine decarboxylase | 2 H+ + Dianteisopentadecanoylphosphatidylserine <=> CO2 + Dianteisopentadecanoylphosphatidylethanolamine | cytosol | 4.1.1.65 | PSHAa0486 | -
rxn10263: anteisopentadecanoyl-CDPdiacylglycerol:sn-glycerol-3-phosphate 3-phosphatidyltransferase | Glycerol-3-phosphate + CDP-1,2-dianteisopentadecanoylglycerol <=> CMP + Dianteisopentadecanoylphosphatidylglycerophosphate | cytosol | 2.7.8.5 | PSHAb0226 and PSHAa1914 | -
rxn10269: anteisopentadecanoyl-Phosphatidylglycerophosphate phosphohydrolase | H2O + Dianteisopentadecanoylphosphatidylglycerophosphate => Phosphate + H+ + Dianteisopentadecanoylphosphatidylglycerol | cytosol | 3.1.3.27 | PSHAa2368 | -
rxn10341: anteisopentadecanoyl-cardiolipin synthase | 2 Dianteisopentadecanoylphosphatidylglycerol <=> Glycerol + Anteisopentadecanoylcardiolipin (B. subtilis) | cytosol | - | PSHAa1313 | -
rxn10338: anteisoheptadecanoyl-cardiolipin synthase | 2 Dianteisoheptadecanoylphosphatidylglycerol <=> Glycerol + Anteisoheptadecanoylcardiolipin (B. subtilis) | cytosol | - | PSHAa1313 | -
rxn10336: stearoyl-cardiolipin synthase | 2 Phosphatidylglycerol dioctadecanoyl <=> Glycerol + Stearoylcardiolipin (B. subtilis) | cytosol | - | PSHAa1313 | -
rxn10335: myristoyl-cardiolipin synthase | 2 Phosphatidylglycerol ditetradecanoyl <=> Glycerol + Myristoylcardiolipin (B. subtilis) | cytosol | - | PSHAa1313 | -
rxn05358: 2-methylbutanoyl-CoA:[acyl-carrier-protein] transferase | 2-Methylbutyryl-CoA + ACP <=> CoA + 2-methylbutyryl-ACP | cytosol | 2.3.1.0 | PSHAa1809 | -
rxn05359: 4-methyl-3-oxo-hexanoyl-ACP:malonyl-[acyl-carrier-protein] C-acyltransferase (decarboxylating) | H+ + Malonyl-acyl-carrierprotein- + 2-methylbutyryl-ACP => CO2 + ACP + 4-methyl-3-oxo-hexanoyl-ACP | cytosol | 2.3.1.0 | (PSHAa1806 and PSHAb0304) or (PSHAb0304 and PSHAa1382) | -
rxn05457: tetradecanoyl-ACP:[acyl-carrier-protein] transferase | CoA + Myristoyl-ACP <=> Myristoyl-CoA + ACP | cytosol | 2.3.1.1 | PSHAa1809 | -
rxn10203: myristoyl-glycerol-3-phosphate O-acyltransferase | Glycerol-3-phosphate + Myristoyl-CoA => CoA + 1-tetradecanoyl-sn-glycerol 3-phosphate | cytosol | 2.3.1.15 | (PSHAa1810 and PSHAa2303) or (PSHAa0142) | -
rxn09145: Phospholipase A2 (phosphatidate, n-C14:0) (periplasm) | H2O + 1,2-ditetradecanoyl-sn-glycerol 3-phosphate <=> H+ + Myristic acid + 1-tetradecanoyl-sn-glycerol 3-phosphate | cytosol | 3.1.1.4 | PSHAa0175 | -
rxn08818: Lysophospholipase L2 (2-acylglycerophosphotidate, n-C14:0) | H2O + 2-tetradecanoyl-sn-glycerol 3-phosphate <=> H+ + Glycerol-3-phosphate + Myristic acid | cytosol | 3.1.1.5 | (PSHAa0373) or (PSHAa0051) | -
rxn09108: Phosphatidylglycerol synthase (n-C12:0) | Glycerol-3-phosphate + CDP-1,2-didodecanoylglycerol <=> CMP + Phosphatidylglycerophosphate didodecanoyl | cytosol | 2.7.8.5 | PSHAb0226 and PSHAa1914 | -
rxn09101: phosphatidylglycerol phosphate phosphatase (n-C14:0) | H2O + Phosphatidylglycerophosphate didodecanoyl => Phosphate + H+ + Phosphatidylglycerol didodecanoyl | cytosol | 3.1.3.27 | PSHAa2368 | -
rxn09137: Phospholipase A1 (phosphatidylglycerol, n-C12:0) (periplasm) | H2O + Phosphatidylglycerol didodecanoyl <=> H+ + ddca + 2-Acyl-sn-glycero-3-phosphoglycerol dodecanoyl | cytosol | 3.1.1.32 | PSHAa0175 | -
rxn09130: Phospholipase A1 (phosphatidylethanolamine, n-C12:0) (periplasm) | H2O + phosphatidylethanolamine didodecanoyl <=> H+ + ddca + 2-Acyl-sn-glycero-3-phosphoethanolamine dodecanoyl | cytosol | 3.1.1.32 | PSHAa0175 | -
rxn08810: Lysophospholipase L1 (2-acylglycerophosphoglycerol, n-C12:0) (periplasm) | H2O + 1-Acyl-sn-glycero-3-phosphoglycerol dodecanoyl <=> H+ + ddca + Glycerophosphoglycerol | cytosol | 3.1.1.5 | (PSHAa0373) or (PSHAa0051) | -
rxn08803: Lysophospholipase L1 (2-acylglycerophosphoethanolamine, n-C12:0) (periplasm) | H2O + 1-Acyl-sn-glycero-3-phosphoethanolamine dodecanoyl <=> H+ + Glycerophosphoethanolamine + ddca | cytosol | 3.1.1.5 | (PSHAa0373) or (PSHAa0051) | -
rxn08842: Lysophospholipase L2 (2-acylglycerophosphoethanolamine, n-C16:1) | H2O + 2-Acyl-sn-glycero-3-phosphoethanolamine hexadec-9-enoyl <=> H+ + Glycerophosphoethanolamine + hexadecenoate | cytosol | 3.1.1.5 | (PSHAa0373) or (PSHAa0051) | -
rxn08807: Lysophospholipase L1 (2-acylglycerophosphoethanolamine, n-C16:1) (periplasm) | H2O + 1-Acyl-sn-glycero-3-phosphoethanolamine hexadec-9-enoyl <=> H+ + Glycerophosphoethanolamine + hexadecenoate | cytosol | 3.1.1.5 | (PSHAa0373) or (PSHAa0051) | -
rxn08809: Lysophospholipase L1 (2-acylglycerophosphoethanolamine, n-C18:1) (periplasm) | H2O + L-2-Lysophosphatidylethanolamine <=> H+ + Glycerophosphoethanolamine + octadecenoate | cytosol | 3.1.1.5 | (PSHAa0373) or (PSHAa0051) | -
rxn08844: Lysophospholipase L2 (2-acylglycerophosphoethanolamine, n-C18:1) | H2O + 2-Acyl-sn-glycero-3-phosphoethanolamine octadec-11-enoyl <=> H+ + Glycerophosphoethanolamine + octadecenoate | cytosol | 3.1.1.5 | (PSHAa0373) or (PSHAa0051) | -
rxn08805: Lysophospholipase L1 (2-acylglycerophosphoethanolamine, n-C14:1) (periplasm) | H2O + 1-Acyl-sn-glycero-3-phosphoethanolamine tetradec-7-enoyl <=> H+ + Glycerophosphoethanolamine + tetradecenoate | cytosol | 3.1.1.5 | (PSHAa0373) or (PSHAa0051) | -
rxn08840: Lysophospholipase L2 (2-acylglycerophosphoethanolamine, n-C14:1) | H2O + 2-Acyl-sn-glycero-3-phosphoethanolamine tetradec-7-enoyl <=> H+ + Glycerophosphoethanolamine + tetradecenoate | cytosol | 3.1.1.5 | (PSHAa0373) or (PSHAa0051) | -
rxn08806: Lysophospholipase L1 (2-acylglycerophosphoethanolamine, n-C16:0) (periplasm) | H2O + 1-Acyl-sn-glycero-3-phosphoethanolamine hexadecanoyl <=> H+ + Palmitate + Glycerophosphoethanolamine | cytosol | 3.1.1.5 | (PSHAa0373) or (PSHAa0051) | -
rxn09140: Phospholipase A1 (phosphatidylglycerol, n-C16:0) (periplasm) | H2O + Phosphatidylglycerol dihexadecanoyl <=> H+ + Palmitate + 2-Acyl-sn-glycero-3-phosphoglycerol hexadecanoyl | cytosol | 3.1.1.32 | PSHAa0175 | -
rxn08813: Lysophospholipase L1 (2-acylglycerophosphoglycerol, n-C16:0) (periplasm) | H2O + 1-Acyl-sn-glycero-3-phosphoglycerol hexadecanoyl <=> H+ + Palmitate + Glycerophosphoglycerol | cytosol | 3.1.1.5 | (PSHAa0373) or (PSHAa0051) | -
rxn09161: Phospholipase A2 (phosphatidylglycerol, n-C16:0) (periplasm) | H2O + Phosphatidylglycerol dihexadecanoyl <=> H+ + Palmitate + 1-Acyl-sn-glycero-3-phosphoglycerol hexadecanoyl | cytosol | 3.1.1.4 | PSHAa0175 | -
rxn09147: Phospholipase A2 (phosphatidate, n-C16:0) (periplasm) | H2O + 1,2-dihexadecanoyl-sn-glycerol 3-phosphate <=> H+ + Palmitate + 1-hexadecanoyl-sn-glycerol 3-phosphate | cytosol | 3.1.1.4 | PSHAa0175 | -
rxn09154: Phospholipase A2 (phosphatidylethanolamine, n-C16:0) (periplasm) | H2O + phosphatidylethanolamine dihexadecanoyl <=> H+ + Palmitate + 1-Acyl-sn-glycero-3-phosphoethanolamine hexadecanoyl | cytosol | 3.1.1.4 | PSHAa0175 | -
rxn08820: Lysophospholipase L2 (2-acylglycerophosphotidate, n-C16:0) | H2O + 2-hexadecanoyl-sn-glycerol 3-phosphate <=> H+ + Glycerol-3-phosphate + Palmitate | cytosol | 3.1.1.5 | (PSHAa0373) or (PSHAa0051) | -
rxn10206: anteisoheptadecanoyl-glycerol-3-phosphate O-acyltransferase | Glycerol-3-phosphate + fa12coa => CoA + 1-anteisoheptadecanoyl-sn-glycerol 3-phosphate | cytosol | 2.3.1.15 | (PSHAa1810 and PSHAa2303) or (PSHAa0142) | -
rxn10215: anteisoheptadecanoyl-1-acylglycerol-3-phosphate O-acyltransferase | fa12coa + 1-anteisoheptadecanoyl-sn-glycerol 3-phosphate => CoA + 1,2-dianteisoheptadecanoyl-sn-glycerol 3-phosphate | cytosol | 2.3.1.51 | PSHAa2584 | -
rxn10221: anteisoheptadecanoyl-phosphatidate cytidylyltransferase | CTP + 1,2-dianteisoheptadecanoyl-sn-glycerol 3-phosphate <=> PPi + CDP-1,2-dianteisoheptadecanoylglycerol | cytosol | 2.7.7.41 | PSHAa2031 | -
rxn10227: anteisoheptadecanoyl-CDPdiacylglycerol-serine O-phosphatidyltransferase | L-Serine + CDP-1,2-dianteisoheptadecanoylglycerol => CMP + H+ + Dianteisoheptadecanoylphosphatidylserine | cytosol | 2.7.8.8 | PSHAa1719 | -
rxn10233: anteisoheptadecanoyl-phosphatidylserine decarboxylase | 2 H+ + Dianteisoheptadecanoylphosphatidylserine <=> CO2 + Dianteisoheptadecanoylphosphatidylethanolamine | cytosol | 4.1.1.65 | PSHAa0486 | -
rxn10260: anteisoheptadecanoyl-CDPdiacylglycerol:sn-glycerol-3-phosphate 3-phosphatidyltransferase | Glycerol-3-phosphate + CDP-1,2-dianteisoheptadecanoylglycerol <=> CMP + Dianteisoheptadecanoylphosphatidylglycerophosphate | cytosol | 2.7.8.5 | PSHAb0226 and PSHAa1914 | -
rxn10266: anteisoheptadecanoyl-Phosphatidylglycerophosphate phosphohydrolase | H2O + Dianteisoheptadecanoylphosphatidylglycerophosphate => Phosphate + H+ + Dianteisoheptadecanoylphosphatidylglycerol | cytosol | 3.1.3.27 | PSHAa2368 | -
rxn10254: anteisoheptadecanoyl-Diacylglycerol kinase | ATP + 1,2-Dianteisoheptadecanoyl-sn-glycerol <=> ADP + 1,2-dianteisoheptadecanoyl-sn-glycerol 3-phosphate | cytosol | 2.7.1.107 | (PSHAa2773) or (PSHAa2786) | -
rxn08796: Lysophospholipase L1 (2-acylglycerophosphotidate, n-C12:0) (periplasm) | H2O + 1-dodecanoyl-sn-glycerol 3-phosphate <=> H+ + Glycerol-3-phosphate + ddca | cytosol | 3.1.1.5 | (PSHAa0373) or (PSHAa0051) | -
rxn08549: glycerol-3-phosphate acyltransferase (C16:0) | Glycerol-3-phosphate + Palmitoyl-ACP => ACP + 1-hexadecanoyl-sn-glycerol 3-phosphate | cytosol | 2.3.1.15 | (PSHAa1810 and PSHAa2303) or (PSHAa0142) | -
rxn05452: 14-methyl-hexa-decanoyl-ACP:[acyl-carrier-protein] transferase | CoA + 14-methyl-hexa-decanoyl-ACP <=> fa12coa + ACP | cytosol | 2.3.1.0 | PSHAa1809 | -
rxn05454: 15-methyl-hexa-decanoyl-ACP:[acyl-carrier-protein] transferase | CoA + 15-methyl-hexa-decanoyl-ACP <=> fa11coa + ACP | cytosol | 2.3.1.0 | PSHAa1809 | -
rxn10205: isoheptadecanoyl-glycerol-3-phosphate O-acyltransferase | Glycerol-3-phosphate + fa11coa => CoA + 1-isoheptadecanoyl-sn-glycerol 3-phosphate | cytosol | 2.3.1.15 | (PSHAa1810 and PSHAa2303) or (PSHAa0142) | -
rxn05459: stearyl-ACP:[acyl-carrier-protein] transferase | CoA + Octodecanoyl-ACP <=> strcoa + ACP | cytosol | 2.3.1.3 | PSHAa1809 | -
rxn10213: stearoyl-1-acylglycerol-3-phosphate O-acyltransferase | strcoa + 1-octadecanoyl-sn-glycerol 3-phosphate => CoA + 1,2-dioctadecanoyl-sn-glycerol 3-phosphate | cytosol | 2.3.1.51 | PSHAa2584 | -
rxn08311: CDP-diacylglycerol synthetase (n-C18:0) | CTP + 1,2-dioctadecanoyl-sn-glycerol 3-phosphate <=> PPi + CDP-1,2-dioctadecanoylglycerol | cytosol | 2.7.7.41 | PSHAa2031 | -
rxn09210: Phosphatidylserine syntase (n-C18:0) | L-Serine + CDP-1,2-dioctadecanoylglycerol => CMP + H+ + phosphatidylserine dioctadecanoyl | cytosol | 2.7.8.8 | PSHAa1719 | -
rxn09202: Phosphatidylserine decarboxylase (n-C18:0) | 2 H+ + phosphatidylserine dioctadecanoyl <=> CO2 + phosphatidylethanolamine dioctadecanoyl | cytosol | 4.1.1.65 | PSHAa0486 | -
rxn09135: Phospholipase A1 (phosphatidylethanolamine, n-C18:0) (periplasm) | H2O + phosphatidylethanolamine dioctadecanoyl <=> H+ + ocdca + 2-Acyl-sn-glycero-3-phosphoethanolamine (n-C18:0) | cytosol | 3.1.1.32 | PSHAa0175 | -
rxn08801: Lysophospholipase L1 (2-acylglycerophosphotidate, n-C18:0) (periplasm) | H2O + 1-octadecanoyl-sn-glycerol 3-phosphate <=> H+ + Glycerol-3-phosphate + ocdca | cytosol | 3.1.1.5 | (PSHAa0373) or (PSHAa0051) | -
rxn09111: Phosphatidylglycerol synthase (n-C16:0) | Glycerol-3-phosphate + CDP-1,2-dihexadecanoylglycerol <=> CMP + Phosphatidylglycerophosphate dihexadecanoyl | cytosol | 2.7.8.5 | PSHAb0226 and PSHAa1914 | -
rxn09104: phosphatidylglycerol phosphate phosphatase (n-C16:0) | H2O + Phosphatidylglycerophosphate dihexadecanoyl => Phosphate + H+ + Phosphatidylglycerol dihexadecanoyl | cytosol | 3.1.3.27 | PSHAa2368 | -
rxn08548: glycerol-3-phosphate acyltransferase (C14:1) | Glycerol-3-phosphate + Tetradecenoyl-ACP => ACP + 1-tetradec-7-enoyl-sn-glycerol 3-phosphate | cytosol | 2.3.1.15 | (PSHAa1810 and PSHAa2303) or (PSHAa0142) | -
rxn09146: Phospholipase A2 (phosphatidate, n-C14:1) (periplasm) | H2O + 1,2-ditetradec-7-enoyl-sn-glycerol 3-phosphate <=> H+ + tetradecenoate + 1-tetradec-7-enoyl-sn-glycerol 3-phosphate | cytosol | 3.1.1.4 | PSHAa0175 | -
rxn09125: Phospholipase A1 (phosphatidate, n-C14:1) (periplasm) | H2O + 1,2-ditetradec-7-enoyl-sn-glycerol 3-phosphate <=> H+ + tetradecenoate + 2-tetradec-7-enoyl-sn-glycerol 3-phosphate | cytosol | 3.1.1.32 | PSHAa0175 | -
rxn09132: Phospholipase A1 (phosphatidylethanolamine, n-C14:1) (periplasm) | H2O + phosphatidylethanolamine ditetradec-7-enoyl <=> H+ + tetradecenoate + 2-Acyl-sn-glycero-3-phosphoethanolamine tetradec-7-enoyl | cytosol | 3.1.1.32 | PSHAa0175 | -
rxn08847: Lysophospholipase L2 (2-acylglycerophosphoglycerol, n-C14:1) | H2O + 2-Acyl-sn-glycero-3-phosphoglycerol tetradec-7-enoyl <=> H+ + Glycerophosphoglycerol + tetradecenoate | cytosol | 3.1.1.5 | (PSHAa0373) or (PSHAa0051) | -
rxn08851: Lysophospholipase L2 (2-acylglycerophosphoglycerol, n-C18:1) | H2O + 2-Acyl-sn-glycero-3-phosphoglycerol octadec-11-enoyl <=> H+ + Glycerophosphoglycerol + octadecenoate | cytosol | 3.1.1.5 | (PSHAa0373) or (PSHAa0051) | -
rxn08814: Lysophospholipase L1 (2-acylglycerophosphoglycerol, n-C16:1) (periplasm) | H2O + 1-Acyl-sn-glycero-3-phosphoglycerol hexadec-9-enoyl <=> H+ + Glycerophosphoglycerol + hexadecenoate | cytosol | 3.1.1.5 | (PSHAa0373) or (PSHAa0051) | -
rxn08816: Lysophospholipase L1 (2-acylglycerophosphoglycerol, n-C18:1) (periplasm) | H2O + 1-Acyl-sn-glycero-3-phosphoglycerol octadec-11-enoyl <=> H+ + Glycerophosphoglycerol + octadecenoate | cytosol | 3.1.1.5 | (PSHAa0373) or (PSHAa0051) | -
rxn08845: Lysophospholipase L2 (2-acylglycerophosphoglycerol, n-C12:0) | H2O + 2-Acyl-sn-glycero-3-phosphoglycerol dodecanoyl <=> H+ + ddca + Glycerophosphoglycerol | cytosol | 3.1.1.5 | (PSHAa0373) or (PSHAa0051) | -
rxn09151: Phospholipase A2 (phosphatidylethanolamine, n-C12:0) (periplasm) | H2O + phosphatidylethanolamine didodecanoyl <=> H+ + ddca + 1-Acyl-sn-glycero-3-phosphoethanolamine dodecanoyl | cytosol | 3.1.1.4 | PSHAa0175 | -
rxn09123: Phospholipase A1 (phosphatidate, n-C12:0) (periplasm) | H2O + 1,2-didodecanoyl-sn-glycerol 3-phosphate <=> H+ + ddca + 2-dodecanoyl-sn-glycerol 3-phosphate | cytosol | 3.1.1.32 | PSHAa0175 | -
rxn08817: Lysophospholipase L2 (2-acylglycerophosphotidate, n-C12:0) | H2O + 2-dodecanoyl-sn-glycerol 3-phosphate <=> H+ + Glycerol-3-phosphate + ddca | cytosol | 3.1.1.5 | (PSHAa0373) or (PSHAa0051) | -
rxn08546: glycerol-3-phosphate acyltransferase (C12:0) | Glycerol-3-phosphate + Dodecanoyl-ACP => ACP + 1-dodecanoyl-sn-glycerol 3-phosphate | cytosol | 2.3.1.15 | (PSHAa1810 and PSHAa2303) or (PSHAa0142) | -
rxn08083: 1-tetradecanoyl-sn-glycerol 3-phosphate O-acyltransferase (n-C12:0) | Dodecanoyl-ACP + 1-dodecanoyl-sn-glycerol 3-phosphate => ACP + 1,2-didodecanoyl-sn-glycerol 3-phosphate | cytosol | 2.3.1.51 | PSHAa2584 | -
rxn08306: CDP-diacylglycerol synthetase (n-C12:0) | CTP + 1,2-didodecanoyl-sn-glycerol 3-phosphate <=> PPi + CDP-1,2-didodecanoylglycerol | cytosol | 2.7.7.41 | PSHAa2031 | -
rxn09205: Phosphatidylserine syntase (n-C12:0) | L-Serine + CDP-1,2-didodecanoylglycerol => CMP + H+ + phosphatidylserine didodecanoyl | cytosol | 2.7.8.8 | PSHAa1719 | -
rxn09197: Phosphatidylserine decarboxylase (n-C12:0) | 2 H+ + phosphatidylserine didodecanoyl <=> CO2 + phosphatidylethanolamine didodecanoyl | cytosol | 4.1.1.65 | PSHAa0486 | -
rxn09144: Phospholipase A2 (phosphatidate, n-C12:0) (periplasm) | H2O + 1,2-didodecanoyl-sn-glycerol 3-phosphate <=> H+ + ddca + 1-dodecanoyl-sn-glycerol 3-phosphate | cytosol | 3.1.1.4 | PSHAa0175 | -
rxn08838: Lysophospholipase L2 (2-acylglycerophosphoethanolamine, n-C12:0) | H2O + 2-Acyl-sn-glycero-3-phosphoethanolamine dodecanoyl <=> H+ + Glycerophosphoethanolamine + ddca | cytosol | 3.1.1.5 | (PSHAa0373) or (PSHAa0051) | -